Cecum.out.p_ctg.gfa.seq.fa.len.linear.fa.bin.852 (ParkinsonLab/ChickenGIT_modeling): beta-(1,4)-mannan degradation
Organism: an organism or community that the file does not name
6 reactions and 3 genes.

reaction | equation | compartment | EC | gene rule | PMID
rxn00559_c0: D-mannose-6-phosphate aldose-ketose-isomerase | D-mannose-6-phosphate <-> D-fructose-6-phosphate | cytosol | 5.3.1.8 | sequence_2_421100_422020 | -
rxn01052_c0: Cellobiose 2-epimerase | CELB <-> D-Glucosyl-D-mannose | cytosol | 5.1.3.11 | sequence_7_247706_248833 | -
rxn15205_c0: Cellobiose 2-epimerase | alpha-Cellobiose <-> D-Glucosyl-D-mannose | cytosol | 5.1.3.11 | sequence_7_247706_248833 | -
rxn15206_c0: Cellobiose 2-epimerase | beta-Cellobiose <-> D-Glucosyl-D-mannose | cytosol | 5.1.3.11 | sequence_7_247706_248833 | -
rxn01329_c0: D-Mannose 6-phosphate 1,6-phosphomutase | D-mannose-6-phosphate <-> D-Mannose1-phosphate | cytosol | 5.4.2.8, 2.7.5.7 | sequence_7_168340_166811 | -
rxn15270_c0: D-mannose-6-phosphate aldose-ketose-isomerase | D-mannose-6-phosphate <-> 6-O-phosphonato-beta-D-fructofuranose | cytosol | 5.3.1.8 | sequence_2_421100_422020 | -

Genes: sequence_2_421100_422020, sequence_7_247706_248833, sequence_7_168340_166811